One subsystem of W296_S350.asm1 (Gibbons-Lab/2023_cdiff_venturelli), a genome-scale metabolic model of an organism or community that the file does not name: 4 reactions and 3 genes.
The model file names no subsystems; reactions are grouped by the subsystem or pathway that their identifiers have in BiGG, VMH, KEGG or MetaCyc, so a group may be only a fragment of its pathway.

- Acetyl-CoA + 2-Oxoglutarate + H2O + 2 H+ ⇌ CoA + 2 Hydroxybutane 1 2 4 tricarboxylate C7H7O7 in the cytosol. AACT, encoded by W296_S350_k141_139_42.
- 2 Hydroxybutane 1 2 4 tricarboxylate C7H7O7 ⇌ Homoisocitrate C7H7O7 in the cytosol. HCITI, no gene assigned.
- Homoisocitrate C7H7O7 + NAD+ ⇌ 2 Oxoadipate + CO2 + 3 H+ + NADH in the cytosol. HICITD, encoded by W296_S350_k141_139_42.
- 2,3-Dihydrodipicolinate + H+ + NADH → NAD+ + 2,3,4,5-Tetrahydrodipicolinate in the cytosol. Dihydrodipicolinate reductase (NADH) reversible (EC 1.3.1.26), encoded by W296_S350_k141_53_133 or W296_S350_k141_53_136.

Subsystem: Lysine biosynthesis